Cardiolipin Biosynthesis CL(a-13:0/i-14:0/i-16:0/i-24:0) (SMP0046095, PW047001)

Organism: Homo sapiens
Category: Disease

Steps:
1. NADH + Dihydroxyacetone phosphate + Hydrogen Ion => NAD + Glycerol 3-phosphate; catalyst: Glycerol-3-phosphate dehydrogenase [NAD(+)], cytoplasmic (GPD1)
2. Anteisotridecanoyl-CoA + Glycerol 3-phosphate => Coenzyme A + LPA(a-13:0/0:0); catalyst: Glycerol-3-phosphate acyltransferase 1, mitochondrial (GPAM)
3. LPA(a-13:0/0:0) + Isotetradecanoyl-CoA => Coenzyme A + PA(a-13:0/i-14:0); catalyst: 1-acyl-sn-glycerol-3-phosphate acyltransferase epsilon (AGPAT5)
4. Cytidine triphosphate + PA(a-13:0/i-14:0) => CDP-DG(a-13:0/i-14:0) + Pyrophosphate; catalyst: Phosphatidate cytidylyltransferase 2 (CDS2); EC 2.7.7.41
5. CDP-DG(a-13:0/i-14:0) + Glycerol 3-phosphate => Cytidine monophosphate + PGP(a-13:0/i-14:0); catalyst: CDP-diacylglycerol--glycerol-3-phosphate 3-phosphatidyltransferase, mitochondrial (PGS1); EC 2.7.8.5
6. Water + PGP(a-13:0/i-14:0) => PG(a-13:0/i-14:0) + Phosphate; catalyst: Phosphatidylglycerophosphatase and protein-tyrosine phosphatase 1 (PTPMT1)
7. CDP-DG(i-16:0/i-24:0) + PG(a-13:0/i-14:0) => Cytidine monophosphate + CL(a-13:0/i-14:0/i-16:0/i-24:0); catalyst: Cardiolipin synthase (CRLS1)

Linked pathways:
Glycolysis via Dihydroxyacetone phosphate

Proteins:
Phosphatidate cytidylyltransferase 2 (CDS2, O95674); Cardiolipin synthase (CRLS1, Q9UJA2); CDP-diacylglycerol--glycerol-3-phosphate 3-phosphatidyltransferase, mitochondrial (PGS1, Q32NB8); Glycerol-3-phosphate acyltransferase 1, mitochondrial (GPAM, Q9HCL2); Glycerol-3-phosphate dehydrogenase [NAD(+)], cytoplasmic (GPD1, P21695); Phosphatidylglycerophosphatase and protein-tyrosine phosphatase 1 (PTPMT1, Q8WUK0); 1-acyl-sn-glycerol-3-phosphate acyltransferase epsilon (AGPAT5, Q9NUQ2)

Metabolites:
Anteisotridecanoyl-CoA; CDP-DG(a-13:0/i-14:0); CDP-DG(i-16:0/i-24:0); CL(a-13:0/i-14:0/i-16:0/i-24:0); Coenzyme A; Cytidine monophosphate; Cytidine triphosphate; Dihydroxyacetone phosphate; Glycerol 3-phosphate; Hydrogen Ion; Isotetradecanoyl-CoA; LPA(a-13:0/0:0); NAD; NADH; PA(a-13:0/i-14:0); PG(a-13:0/i-14:0); PGP(a-13:0/i-14:0); Phosphate; Pyrophosphate; Water

Summary:
Cardiolipin (CL) is an important component of the inner mitochondrial membrane where it constitutes about 20% of the total lipid composition. It is essential for the optimal function of numerous enzymes that are involved in mitochondrial energy metabolism. (Wikipedia) Cardiolipin biosynthesis occurs mainly in the mitochondria, but there also exists an alternative synthesis route for CDP-diacylglycerol that takes place in the endoplasmic reticulum. This second route may supplement this pathway. All membrane-localized enzymes are coloured dark green in the image. First, dihydroxyacetone phosphate (or glycerone phosphate) from glycolysis is used by the cytosolic enzyme glycerol-3-phosphate dehydrogenase [NAD(+)] to synthesize sn-glycerol 3-phosphate. Second, the mitochondrial outer membrane enzyme glycerol-3-phosphate acyltransferase esterifies an acyl-group to the sn-1 position of sn-glycerol 3-phosphate to form 1-acyl-sn-glycerol 3-phosphate (lysophosphatidic acid or LPA). Third, the enzyme 1-acyl-sn-glycerol-3-phosphate acyltransferase converts LPA into phosphatidic acid (PA or 1,2-diacyl-sn-glycerol 3-phosphate) by esterifying an acyl-group to the sn-2 position of the glycerol backbone. PA is then transferred to the inner mitochondrial membrane to continue cardiolipin synthesis. Fourth, magnesium-dependent phosphatidate cytidylyltransferase catalyzes the conversion of PA into CDP-diacylglycerol. Fifth, CDP-diacylglycerol--glycerol-3-phosphate 3-phosphatidyltransferase synthesizes phosphatidylglycerophosphate (PGP). Sixth, phosphatidylglycerophosphatase and protein-tyrosine phosphatase dephosphorylates PGP to form phosphatidylglycerol (PG). Last, cardiolipin synthase catalyzes the synthesis of cardiolipin by transferring a phosphatidyl group from a second CDP-diacylglycerol to PG. It requires a divalent metal cation cofactor. Newly synthesized cardiolipins undergo remodeling, a process carried out by the enzyme tafazzin. A mutated tafazzin gene disrupts this post-synthetic remodeling and causes Barth syndrome (BTHS), an X-linked human disease (PMID: 16973164). BTHS patients seem to lack acyl specificity and consequently, many potential cardiolipin species can exist (PMID: 16226238).

References:
PMID 16678169, PMID 21173190, PMID 22409430, PMID 18238778, PMID 16460752, PMID 24549054, PMID 7772607, PMID 14702039, PMID 17974005